Cardiolipin Biosynthesis CL(18:2(9Z,12Z)/20:3(11Z,14Z,17Z)/18:4(6Z,9Z,12Z,15Z)/20:4(5Z,8Z,11Z,14Z)) (SMP0248116, PW249879)

Organism: Homo sapiens
Category: Metabolite Pathway / Metabolic

Reactions among these elements
1. Dihydroxyacetone phosphate + NADH => Glycerol 3-phosphate + NAD; catalysed by Glycerol-3-phosphate dehydrogenase [NAD(+)], cytoplasmic (GPD1)
2. Linoleoyl-CoA + Glycerol 3-phosphate => Coenzyme A + LysoPA(18:2(9Z,12Z)/0:0); catalysed by Glycerol-3-phosphate acyltransferase (GPAM), glycerol-3-phosphate acyltransferase

Proteins
Glycerol-3-phosphate dehydrogenase [NAD(+)], cytoplasmic (GPD1, P21695); 1-Acyl-sn-glycerol-3-phosphate acyltransferase epsilon (AGPAT5, Q9NUQ2); Phosphatidate cytidylyltransferase 2 (CDS2, O95674); CDP-diacylglycerol--glycerol-3-phosphate 3-phosphatidyltransferase, mitochondrial (PGS1, Q32NB8); Phosphatidylglycerophosphatase and protein-tyrosine phosphatase 1 (PTPMT1, Q8WUK0); Cardiolipin synthase (CRLS1, Q9UJA2); Glycerol-3-phosphate acyltransferase

Genes in the diagram
GPAM

Metabolites
Coenzyme A; Cytidine monophosphate; Cytidine triphosphate; Dihydroxyacetone phosphate; Eicosatrienoyl-CoA; Glycerol 3-phosphate; Hydrogen Ion; Linoleoyl-CoA; LysoPA(18:2(9Z,12Z)/0:0); NAD; NADH; PG(16:0/16:0); Phosphate; Pyrophosphate; Water

Summary
Cardiolipin (CL) is an important component of the inner mitochondrial membrane where it constitutes about 20% of the total lipid composition. It is essential for the optimal function of numerous enzymes that are involved in mitochondrial energy metabolism (Wikipedia). Cardiolipin biosynthesis occurs mainly in the mitochondria, but there also exists an alternative synthesis route for CDP-diacylglycerol that takes place in the endoplasmic reticulum. This second route may supplement this pathway. All membrane-localized enzymes are coloured dark green in the image. First, dihydroxyacetone phosphate (or glycerone phosphate) from glycolysis is used by the cytosolic enzyme glycerol-3-phosphate dehydrogenase [NAD(+)] to synthesize sn-glycerol 3-phosphate. Second, the mitochondrial outer membrane enzyme glycerol-3-phosphate acyltransferase esterifies an acyl-group to the sn-1 position of sn-glycerol 3-phosphate to form 1-acyl-sn-glycerol 3-phosphate (lysophosphatidic acid or LPA). Third, the enzyme 1-acyl-sn-glycerol-3-phosphate acyltransferase converts LPA into phosphatidic acid (PA or 1,2-diacyl-sn-glycerol 3-phosphate) by esterifying an acyl-group to the sn-2 position of the glycerol backbone. PA is then transferred to the inner mitochondrial membrane to continue cardiolipin synthesis. Fourth, magnesium-dependent phosphatidate cytidylyltransferase catalyzes the conversion of PA into CDP-diacylglycerol. Fifth, CDP-diacylglycerol--glycerol-3-phosphate 3-phosphatidyltransferase synthesizes phosphatidylglycerophosphate (PGP). Sixth, phosphatidylglycerophosphatase and protein-tyrosine phosphatase dephosphorylates PGP to form phosphatidylglycerol (PG). Last, cardiolipin synthase catalyzes the synthesis of cardiolipin by transferring a phosphatidyl group from a second CDP-diacylglycerol to PG. It requires a divalent metal cation cofactor.

References
PMID 16678169, PMID 21173190, PMID 22409430, PMID 18238778, PMID 16460752, PMID 24549054, PMID 7772607, PMID 14702039, PMID 17974005